Cysteine and methionine metabolism in Mycobacterium intracellulare (strain ATCC 13950 / DSM 43223 / JCM 6384 / NCTC 13025 / 3600)
Subsystem of Path2Models BMID000000142432, a genome-scale metabolic model of Mycobacterium intracellulare (strain ATCC 13950 / DSM 43223 / JCM 6384 / NCTC 13025 / 3600). It holds 24 reactions and 21 genes.
The model assigns no subsystems; reactions are grouped by the KEGG pathway of their KEGG reaction, so a group may be only a fragment of its pathway. Arrows are two-way because the pipeline did not curate directions.

reaction | equation | compartment | EC | gene rule | PMID
L-serine hydro-lyase (adding homocysteine; L-cystathionine-forming) | H2O + L-cystathionine dizwitterion <=> homocysteine zwitterion + L-serine | intracellular | 4.2.1.22 | OCU_RS30440 | -
O4-succinyl-L-homoserine:hydrogen sulfide S-(3-amino-3-carboxypropyl)transferase | O-succinyl-L-homoserinate(1-) + hydrogen sulfide <=> homocysteine zwitterion + succinate(2-) | intracellular | 2.5.1.-, 2.5.1.48, 4.2.99.9 | OCU_RS47605 | -
5-Methyltetrahydrofolate:L-homocysteine S-methyltransferase | L-methionine zwitterion + (6S)-5,6,7,8-tetrahydrofolate <=> homocysteine zwitterion + 5-methyltetrahydrofolate(2-) | intracellular | 2.1.1.13, 2.1.1.14 | metH or metE or mmuM | -
L-cystathionine L-homocysteine-lyase (deaminating; pyruvate-forming) | H2O + L-cystathionine dizwitterion <=> homocysteine zwitterion + NH4(+) + pyruvate | intracellular | 4.4.1.8 | OCU_RS35325 | -
5-Methyltetrahydropteroyltri-L-glutamate:L-homocysteine S-methyltransferase | homocysteine zwitterion + 5-methyltetrahydropteroyltri-L-glutamate(4-) <=> tetrahydropteroyltri-L-glutamate(4-) + L-methionine zwitterion | intracellular | 2.1.1.14 | metE or mmuM or metH | -
ATP:L-methionine S-adenosyltransferase | H2O + ATP + L-methionine zwitterion <=> diphosphate(3-) + S-adenosyl-L-methionine + phosphate | intracellular | 2.5.1.6 | metK | -
S-Adenosyl-L-methionine:L-homocysteine S-methyltransferase | H(+) + S-adenosyl-L-homocysteine + L-methionine zwitterion <=> homocysteine zwitterion + S-adenosyl-L-methionine | intracellular | 2.1.1.-, 2.1.1.10 | mmuM or metE or metH | -
S-Adenosyl-L-homocysteine hydrolase | S-adenosyl-L-homocysteine + H2O <=> homocysteine zwitterion + adenosine | intracellular | 3.3.1.1 | ahcY | -
O-acetyl-L-homoserine:hydrogen sulfide S-(3-amino-3-carboxypropyl)transferase | O-acetyl-L-homoserine zwitterion + hydrogen sulfide <=> homocysteine zwitterion + acetate | intracellular | 2.5.1.49, 4.2.99.10, 4.2.99.8 | OCU_RS45255 | -
O3-acetyl-L-serine:hydrogen-sulfide 2-amino-2-carboxyethyltransferase | acetate + L-cysteine zwitterion <=> O-acetyl-L-serine zwitterion + hydrogen sulfide | intracellular | 2.5.1.47, 2.5.1.49, 2.5.1.65, 4.2.99.8 | cds1 or cysK | -
acetyl-CoA:L-serine O-acetyltransferase | CoA + O-acetyl-L-serine zwitterion <=> acetyl-CoA(4-) + L-serine | intracellular | 2.3.1.30 | cysE | -
Acetyl-CoA:L-homoserine O-acetyltransferase | CoA + O-acetyl-L-homoserine zwitterion <=> acetyl-CoA(4-) + L-homoserine zwitterion | intracellular | 2.3.1.31 | metX | -
L-Homoserine:NAD+ oxidoreductase | H(+) + NADH(2-) + L-aspartate 4-semialdehyde <=> L-homoserine zwitterion + NAD(+) | intracellular | 1.1.1.3 | OCU_RS32770 | -
L-homoserine:NADP+ oxidoreductase | H(+) + L-aspartate 4-semialdehyde + NADPH <=> L-homoserine zwitterion + NADP(+) | intracellular | 1.1.1.3 | OCU_RS32770 | -
L-Aspartate-4-semialdehyde:NADP+ oxidoreductase (phosphorylating) | H(+) + 4-phosphonato-L-aspartic acid(2-) + NADPH <=> L-aspartate 4-semialdehyde + NADP(+) + phosphate | intracellular | 1.2.1.11 | OCU_RS26745 | -
L-Cysteine hydrogen-sulfide-lyase (deaminating; pyruvate-forming) | H2O + L-cysteine zwitterion <=> H(+) + NH4(+) + pyruvate + hydrogen sulfide | intracellular | 4.1.99.1, 4.4.1.1, 4.4.1.8 | OCU_RS35325 | -
L-Cystine L-Cysteine-lyase (deaminating) | H2O + L-cystine zwitterion <=> NH4(+) + pyruvate + 3-disulfanyl-L-alanine zwitterion | intracellular | 4.4.1.1, 4.4.1.8 | OCU_RS35325 | -
3-Mercaptopyruvate:cyanide sulfurtransferase | pyruvate + trioxidosulfanidosulfate(1-) <=> 3-mercaptopyruvate + HSO(3)(-) | intracellular | 2.8.1.2 | OCU_RS28275 or OCU_RS35415 or OCU_RS44950 | -
O-acetyl-L-homoserine acetate-lyase (L-homocysteine forming) | H(+) + thioredoxin + trioxidosulfanidosulfate(1-) + O-acetyl-L-homoserine zwitterion <=> homocysteine zwitterion + thioredoxin disulfide + acetate + HSO(3)(-) | intracellular | 2.5.1.49 | OCU_RS45255 | -
Trimethylaminoacetate:L-homosysteine S-methyltransferase | homocysteine zwitterion + betaine <=> N,N-dimethylglycine zwitterion + L-methionine zwitterion | intracellular | 2.1.1.5 | metE or mmuM or metH | -
ATP:L-aspartate 4-phosphotransferase | ATP + L-aspartate(1-) <=> 4-phosphonato-L-aspartic acid(2-) + ADP | intracellular | 2.7.2.4 | OCU_RS26740 | -
S-methyl-5'-thioadenosine:phosphate S-methyl-5-thio-alpha-D-ribosyl-transferase | adenine + S-methyl-5-thio-alpha-D-ribose 1-phosphate(2-) <=> 5'-S-methyl-5'-thioadenosine + phosphate | intracellular | 2.4.2.28 | OCU_RS46745 | -
S-adenosylmethioninamine:putrescine 3-aminopropyltransferase | H(+) + spermidine(3+) + 5'-S-methyl-5'-thioadenosine <=> putrescine + S-adenosylmethioninaminium | intracellular | 2.5.1.16 | OCU_RS41030 | -
S-adenosylmethioninamine:spermidine 3-aminopropyltransferase | H(+) + 5'-S-methyl-5'-thioadenosine + spermine(4+) <=> spermidine(3+) + S-adenosylmethioninaminium | intracellular | 2.5.1.16, 2.5.1.22 | OCU_RS41030 | -